Achromobacter xylosoxidans GCA_001299335.1 (cristalzucsd/Achromobacter_xylosoxidans): Exchange and demand reactions
Organism: Achromobacter xylosoxidans
356 reactions.

Boundary reactions, extracellular, both ways: Phosphate; CO2; Iron (Fe3+); H+; Manganese; Succinate; Fe2+; Zinc; Magnesium; Calcium; Nickel; Copper; Selenate; Co2+; H2O; Molybdate; Sulfate; Ammonium; Potassium; Sodium; Chloride; O2; Tungstate; Selenite.

Boundary reactions, extracellular, leaves the system: L-Methionine; L-Methionine Sulfoxide; N-Acetyl-D-glucosamine; Cellobiose; L-Carnitine; Hypoxanthine; L-Isoleucine; Choline; L-Lactate; L-Leucine; D-Gluconate; Nitrate; Ornithine; L-Glutamine; L-Proline; Glycerol; D-Mannose; Adenine; 4-Aminobutanoate; Acetate; 2-Oxoglutarate; L-Alanine; L-Arginine; L-Aspartate; Pyruvate; Thymidine; D-Ribose; L-Tyrosine; Cytidine; Deoxycytidine; Fumarate; D-Sorbitol; L-Glutamate; Guanine; Biotin; Putrescine; Spermidine; Thymine; Xanthosine; D-Glucose; Allantoin; Uracil; L-Valine; Xanthine; Deoxyguanosine; L-Arabinose; D-Fructose; D-Galactose; D-Xylose; Deoxyuridine; Formate; Glycine; Hydrogen; L-Lysine; L-Serine; Thiamin; L-Tryptophan; Deoxyinosine; FMN; Oxidized glutathione; Trimethylamine N-oxide; Acetaldehyde; Melibiose; Sucrose; Trehalose; Hexadecenoate (n-C16:1); D-Lactate; Tetradecenoate (n-C14:1); Hydrogen sulfide; Reduced glutathione; Meso-2,6-Diaminoheptanedioate; N-Acetylneuraminate; AMP; Dihydroxyacetone; L-Fucose; D-Methionine; L-tartrate; Taurine; Maltopentaose; D-Glyceraldehyde; D-Glucuronate; NMN; Urea; D-Fructose 6-phosphate; L-Rhamnose; Tetradecanoate (n-C14:0); Glycolate; D-Glucose 6-phosphate; 2-Dehydro-3-deoxy-D-gluconate; S-Methyl-L-methionine; D-Galactarate; L-Idonate; Indole; 3-hydroxycinnamic acid; Acetoacetate; N-Acetyl-D-mannosamine; D-Galacturonate; Adenosine; Inosine; Glycerol 3-phosphate; Butyrate (n-C4:0); Lactose; Octadecanoate (n-C18:0); Cob(I)alamin; Nicotinate; Deoxyadenosine; D-Serine; D-Glucosamine 6-phosphate; 1,5-Diaminopentane; Octadecenoate (n-C18:1); Cyanate; D-Galactonate; Glycine betaine; Sulfite; L-Ascorbate; Beta-Alanine; Agmatine; Myo-Inositol hexakisphosphate; Phosphonate; Hexanoate (n-C6:0); L-Lyxose; N-Acetylmuramate; Decanoate (n-C10:0); D-Allose; Octanoate (n-C8:0); Gamma-butyrobetaine; L-Xylulose; GDP; GTP; Trimethylamine; D-Fructuronate; Maltotriose; Cobinamide; Aerobactin; Coprogen; Methane; Adenosylcobalamin; Propionate (n-C3:0); Nitric oxide; Flavin adenine dinucleotide oxidized; Methanol; Fe(III)dicitrate; Fe(III)hydroxamate; Ferrichrome; Fe-enterobactin; Generic ferrioxamine-Fe-III; 3 AMP; Guanosine 3 phosphate; 3 UMP; (R)-Glycerate.

Boundary reactions, extracellular, leaves the system: (enterobacterial common antigen)x4 core oligosaccharide lipid A; D-Malate; Mercury charged 2; Protoheme; Methanesulfonate; 2',3'-Cyclic AMP; 2',3'-Cyclic GMP; 2',3'-Cyclic UMP; Sulfoacetate; Butanesulfonate; Ethanesulfonate; Tyramine; IMP; Fe(III)hydoxamate, unloaded; 2,3-diaminopropionate; Cadmium; Enterochelin; Ferrichrome minus Fe(III); Cys Gly; N,N'-diacetylchitobiose; GMP; Hydrogen peroxide; UMP; Pyridoxamine; Fructoselysine; Phosphoethanolamine KDO(2)-lipid (A); Hepta-acylated core oligosaccharide lipid A (E. coli); Ethanolamine; Hexadecanoate (n-C16:0); D-Glucarate; D-Alanine; D-Mannitol; Maltose; (R)-Pantothenate; L-Asparagine; Citrate; L-Malate; D-Glucosamine; Myo-Inositol; L-Phenylalanine; L-Threonine; Uridine; Dodecanoate (n-C12:0); Alpha-D-Ribose 5-phosphate; Glycerol 2-phosphate; Hepta-acylated KDO(2)-lipid (A); CMP; Maltohexaose; Cytosine; Ethanol; Sn-Glycero-3-phosphoethanolamine; Phenylacetaldehyde; L-Histidine; Dimethyl sulfoxide; (S)-Propane-1,2-diol; Phenylpropanoate; N-Acetyl-D-glucosamine 1-phosphate; Galactitol; D-Glucuronate 1-phosphate; L-Threonine O-3-phosphate; Formaldehyde; Pyridoxine; N-Acetyl-D-galactosamine; Sulfur dioxide; Dimethyl sulfide; N-Acetyl-D-galactosamine 1-phosphate; Hydrogen cyanide; Phosphotyrosine; UDP-N-acetyl-D-glucosamine; UDP-N-acetyl-D-galactosamine; UDPglucose; UDPgalactose; UDP-D-glucuronate; 1,4-alpha-D-glucan; O-Phospho-L-serine; Xanthosine 5'-phosphate; DAMP; DIMP C10H12N4O7P; Isethionic acid; Arsenite; Thiocyanate; Ferric 2,3-dihydroxybenzoylserine; Ferroxamine minus Fe(3); Sn-Glycero-3-phosphocholine; Glycerophosphoglycerol; Sn-Glycero-3-phospho-1-inositol; Glycerophosphoserine; Phenethylamine; 3,4-Dihydroxyphenylacetaldehyde; L-Cysteine; Guanosine; Orotate; 2(alpha-D-Mannosyl)-D-glycerate; L-methionine-R-sulfoxide; DGMP; 4-Hydroxyphenylacetaldehyde; 3-(3-hydroxy-phenyl)propionate; D-Mannose 6-phosphate; Thiosulfate; Nitrous oxide; Maltotetraose; D-Alanyl-D-alanine; DTMP; Lipoate; Pyridoxal; D-Glucose 1-phosphate; L-Prolinylglycine; Beta D-Galactose; DUMP; (R)-Propane-1,2-diol; Superoxide anion; Alpha-D-Galactose 1-phosphate; DCMP; 2',3'-Cyclic CMP; 3 CMP; Urate; Shikimate; Coprogen unloaded (no Fe(III)); Silver; D-Cysteine; O-Acetyl-L-serine; Cu+; Aerobactin minus Fe3; Dopamine; D-tartrate; L-Galactonate; L-Homoserine; D-Carnitine; L-alanine-D-glutamate-meso-2,6-diaminoheptanedioate-D-alanine; 5-Dehydro-D-gluconate; L-alanine-D-glutamate-meso-2,6-diaminoheptanedioate; Psicoselysine; N-Acetyl-D-glucosamine(anhydrous)N-Acetylmuramic acid; Propanal; L-alanine-D-glutamate; 5-Methylthio-D-ribose; L-alanine-L-glutamate; Tetracycline; Minocycline; Arbutin; D-Xylonate; (2R,4S)-2-methyl-2,3,3,4-tetrahydroxytetrahydrofuran; Doxorubicin; 2,3-Dihydroxypropane-1-sulfonate; Cesium ion; Fusidic acid; Methylphosphonic acid; Chloramphenicol; Novobiocin; 2 Deoxy D glucose.

Boundary reactions, extracellular, leaves the system: Sulphoquinovose; 4-aminobenzoyl-glutamate; Rifampin; 1-O-methyl-Beta-D-glucuronate; Quinate; 3-Hydroxypropanoate; 2-Oxobutanoate; Glyoxylate; Glycogen; Gamma-glutamyl-gamma aminobutyric acid; 4-Hydroxybenzoate; Oxalate; N-Acetyl-L-glutamate; D-Glutamate; L-Citrulline; Hydroxylamine; Gly asp L; Gly glu L; L alanylglycine; Gly pro L; Ala L asp L; Ala Gln; Ala L glu L; Ala His; Ala Leu; Ala L Thr L; Gly asn L; Gly Gln; Gly Met; Met L ala L.

Boundary reactions, cytoplasm, leaves the system: Uracil.

Boundary reactions, extracellular, closed by default: Nitrite.